One subsystem of A_odontolyticus (behzadk/ParaGEM), a genome-scale metabolic model of an organism or community that the file does not name: 6 reactions and 5 genes.
The model file names no subsystems; reactions are grouped by the subsystem or pathway that their identifiers have in BiGG, VMH, KEGG or MetaCyc, so a group may be only a fragment of its pathway.

1. Alanine racemase, EC 5.1.1.1
   L-Alanine <=> D-Alanine  (cytosol)
   Genes: EDN79871_1

2. L-alanine transaminase, EC 2.6.1.2
   2-Oxoglutarate + L-Alanine <=> L-Glutamate + Pyruvate  (cytosol)
   Genes: EDN80280_1

3. Aspartate transaminase, EC 2.6.1.1
   2-Oxoglutarate + L-Aspartate <=> L-Glutamate + Oxaloacetate  (cytosol)
   Genes: EDN80728_1

4. L-asparaginase, EC 3.5.1.38
   L-Asparagine + H2O => L-Aspartate + Ammonium  (cytosol)
   Genes: EDN81625_1

5. L-aspartase, EC 4.3.1.1
   L-Aspartate => Fumarate + Ammonium  (cytosol)
   Genes: EDN81195_1

6. L-asparaginase, EC 3.5.1.38
   L-Asparagine + H2O => L-Aspartate + Ammonium  (periplasm)
   Genes: EDN81625_1

Genes: EDN79871_1, EDN80280_1, EDN81625_1, EDN81195_1, EDN80728_1

Subsystem: Alanine and Aspartate Metabolism